# Sulfur metabolism - Streptococcus salivarius HSISS4
KEGG pathway ssah00920
Organism: Streptococcus salivarius HSISS4 (Prokaryotes > Bacteria > Bacilli > Streptococcus)
Derived from the reference map by orthology, which does not show that the pathway is active here.
Class: Metabolism > Energy metabolism

[Cysteine biosynthesis, serine => cysteine (module M00021, complete in this genome)]
1. L-Serine => O-Acetyl-L-serine. L-Serine + Acetyl-CoA <=> O-Acetyl-L-serine + CoA (R00586, EC 2.3.1.30). Catalysed by serine O-acetyltransferase: cysE1 (HSISS4_00066).
2. O-Acetyl-L-serine + Hydrogen sulfide => L-Cysteine. O-Acetyl-L-serine + Hydrogen sulfide <=> L-Cysteine + Acetate (R00897, EC 2.5.1.47). Catalysed by cysteine synthase: cysM1 (HSISS4_00293).

[Further reactions]
- O-Succinyl-L-homoserine + Hydrogen sulfide => Succinate + L-Homocysteine. O-Succinyl-L-homoserine + Hydrogen sulfide <=> L-Homocysteine + Succinate (R01288, EC 2.5.1.48). Catalysed by cystathionine gamma-synthase: metB1 (HSISS4_00279).
- L-Homoserine => O-Succinyl-L-homoserine. Succinyl-CoA + L-Homoserine <=> CoA + O-Succinyl-L-homoserine (R01777, EC 2.3.1.46). Catalysed by homoserine O-succinyltransferase/O-acetyltransferase: metA (HSISS4_00767).

[Other genes on the map]
- HSISS4_01127: 3'-to-5' oligoribonuclease

[Modules complete in this genome]
- Cysteine biosynthesis, serine => cysteine (M00021)
